One subsystem of AGORA2 Escherichia coli TW06591, a genome-scale metabolic model of Escherichia coli TW06591, version 2.01: 1130 reactions (part 4 of 6).

- ATP [cytosol] + Glycyl-L-aspartate [periplasm] + H2O [cytosol] → ADP [cytosol] + Glycyl-L-aspartate [cytosol] + H+ [cytosol] + phosphate [cytosol]. Glycyl-L-aspartate transport via ABC system, periplasmatic, no gene assigned.
- glycine betaine [extracellular space] ⇌ glycine betaine [periplasm]. glycine betaine diffusion extracellular to periplasm, no gene assigned.
- ATP [cytosol] + glycine betaine [periplasm] + H2O [cytosol] → ADP [cytosol] + glycine betaine [cytosol] + H+ [cytosol] + phosphate [cytosol]. Glycine betaine transport via ABC system, periplasmatic, no gene assigned.
- glycine betaine [periplasm] + H+ [periplasm] ⇌ glycine betaine [cytosol] + H+ [cytosol]. Glycine betaine transport via proton symport, reversible, periplasmatic, no gene assigned.
- Glycerol 3-phosphate [extracellular space] ⇌ Glycerol 3-phosphate [periplasm]. Glycerol 3-phosphate diffusion extracellular to periplasm, no gene assigned.
- ATP [cytosol] + Glycerol 3-phosphate [periplasm] + H2O [cytosol] → ADP [cytosol] + Glycerol 3-phosphate [cytosol] + H+ [cytosol] + phosphate [cytosol]. sn-Glycerol 3-phosphate transport via ABC system, periplasmatic (EC 3.6.3.20), no gene assigned.
- Glycerol 3-phosphate [periplasm] + H+ [periplasm] → Glycerol 3-phosphate [cytosol] + H+ [cytosol]. glycerol-3-phosphate transport in via proton symport irreversible, periplasmatic, no gene assigned.
- Gly-Cys [extracellular space] ⇌ Gly-Cys [periplasm]. Gly-Cys diffusion extracellular to periplasm, no gene assigned.
- ATP [cytosol] + Gly-Cys [periplasm] + H2O [cytosol] → ADP [cytosol] + Gly-Cys [cytosol] + H+ [cytosol] + phosphate [cytosol]. Gly-Cys ABC transporter, periplasmatic, no gene assigned.
- Glycerol [extracellular space] ⇌ Glycerol [periplasm]. Glycerol diffusion extracellular to periplasm, no gene assigned.
- Glycerol [cytosol] ⇌ Glycerol [periplasm]. Glycerol Transport via Channel, periplasmatic, no gene assigned.
- Glycyl-L-glutamine [extracellular space] ⇌ Glycyl-L-glutamine [periplasm]. Glycyl-L-glutamine diffusion extracellular to periplasm, no gene assigned.
- ATP [cytosol] + Glycyl-L-glutamine [periplasm] + H2O [cytosol] → ADP [cytosol] + Glycyl-L-glutamine [cytosol] + H+ [cytosol] + phosphate [cytosol]. Glycyl-L-glutamine transport via ABC system, periplasmatic, no gene assigned.
- Glycyl-L-glutamate [extracellular space] ⇌ Glycyl-L-glutamate [periplasm]. Glycyl-L-glutamate diffusion extracellular to periplasm, no gene assigned.
- ATP [cytosol] + Glycyl-L-glutamate [periplasm] + H2O [cytosol] → ADP [cytosol] + Glycyl-L-glutamate [cytosol] + H+ [cytosol] + phosphate [cytosol]. Glycyl-L-glutamate transport via ABC system, periplasmatic, no gene assigned.
- Glycylleucine [extracellular space] ⇌ Glycylleucine [periplasm]. Glycylleucine diffusion extracellular to periplasm, no gene assigned.
- Glycylleucine [periplasm] + H+ [periplasm] → Glycylleucine [cytosol] + H+ [cytosol]. Transport of Glycylleucine by the Apical Pept1 Amino Acid Transporters, periplasmatic, no gene assigned.
- Glycyl-L-methionine [extracellular space] ⇌ Glycyl-L-methionine [periplasm]. Glycyl-L-methionine diffusion extracellular to periplasm, no gene assigned.
- ATP [cytosol] + Glycyl-L-methionine [periplasm] + H2O [cytosol] → ADP [cytosol] + Glycyl-L-methionine [cytosol] + H+ [cytosol] + phosphate [cytosol]. Glycyl-L-methionine transport via ABC system, periplasmatic, no gene assigned.
- Glycylphenylalanine [extracellular space] ⇌ Glycylphenylalanine [periplasm]. Glycylphenylalanine diffusion extracellular to periplasm, no gene assigned.
- ATP [cytosol] + Glycylphenylalanine [periplasm] + H2O [cytosol] → ADP [cytosol] + Glycylphenylalanine [cytosol] + H+ [cytosol] + phosphate [cytosol]. Glycyl-L-phenylalanine transport via ABC system, periplasmatic, no gene assigned.
- Glycylproline [extracellular space] ⇌ Glycylproline [periplasm]. Glycylproline diffusion extracellular to periplasm, no gene assigned.
- ATP [cytosol] + Glycylproline [periplasm] + H2O [cytosol] → ADP [cytosol] + Glycylproline [cytosol] + H+ [cytosol] + phosphate [cytosol]. Glycyl-L-proline transport via ABC system, periplasmatic, no gene assigned.
- Glycyl-L-tyrosine [extracellular space] ⇌ Glycyl-L-tyrosine [periplasm]. Glycyl-L-tyrosine diffusion extracellular to periplasm, no gene assigned.
- ATP [cytosol] + Glycyl-L-tyrosine [periplasm] + H2O [cytosol] → ADP [cytosol] + Glycyl-L-tyrosine [cytosol] + H+ [cytosol] + phosphate [cytosol]. Glycyl-L-tyrosine transport via ABC system, periplasmatic, no gene assigned.
- Glycine [extracellular space] ⇌ Glycine [periplasm]. Glycine diffusion extracellular to periplasm, no gene assigned.
- Glycine [periplasm] + H+ [periplasm] ⇌ Glycine [cytosol] + H+ [cytosol]. Glycine Reversible Transport via Proton Symport, periplasmatic, no gene assigned.
- Gemfibrozil 1-O-Beta-Glucuronide [extracellular space] ⇌ Gemfibrozil 1-O-Beta-Glucuronide [periplasm]. Gemfibrozil 1-O-Beta-Glucuronide diffusion extracellular to periplasm, no gene assigned.
- Gemfibrozil 1-O-Beta-Glucuronide [periplasm] + H+ [periplasm] → Gemfibrozil 1-O-Beta-Glucuronide [cytosol] + H+ [cytosol]. Glucuronate transport in via proton symport Gemfibrozil 1-O-Beta-Glucuronide, periplasmatic, no gene assigned.
- M3 Glucuronide [extracellular space] ⇌ M3 Glucuronide [periplasm]. M3 Glucuronide diffusion extracellular to periplasm, no gene assigned.
- M3 Glucuronide [periplasm] + H+ [periplasm] → M3 Glucuronide [cytosol] + H+ [cytosol]. Glucuronate transport in via proton symport M3 Glucuronide, periplasmatic, no gene assigned.
- Gemfibrozil M3 (Benzoic Acid Metabolite) [cytosol] → Gemfibrozil M3 (Benzoic Acid Metabolite) [periplasm]. beta-glucuronidase reaction product export Gemfibrozil M3 (Benzoic Acid Metabolite), periplasmatic, no gene assigned.
- Gemfibrozil M3 (Benzoic Acid Metabolite) [extracellular space] ⇌ Gemfibrozil M3 (Benzoic Acid Metabolite) [periplasm]. Gemfibrozil M3 (Benzoic Acid Metabolite) diffusion extracellular to periplasm, no gene assigned.
- M2 Glucuronide [extracellular space] ⇌ M2 Glucuronide [periplasm]. M2 Glucuronide diffusion extracellular to periplasm, no gene assigned.
- M2 Glucuronide [periplasm] + H+ [periplasm] → M2 Glucuronide [cytosol] + H+ [cytosol]. Glucuronate transport in via proton symport M2 Glucuronide, periplasmatic, no gene assigned.
- Gemfibrozil M2 (Benzyl Alcohol Metabolite) [cytosol] → Gemfibrozil M2 (Benzyl Alcohol Metabolite) [periplasm]. beta-glucuronidase reaction product export Gemfibrozil M2 (Benzyl Alcohol Metabolite), periplasmatic, no gene assigned.
- Gemfibrozil M2 (Benzyl Alcohol Metabolite) [extracellular space] ⇌ Gemfibrozil M2 (Benzyl Alcohol Metabolite) [periplasm]. Gemfibrozil M2 (Benzyl Alcohol Metabolite) diffusion extracellular to periplasm, no gene assigned.
- M1 Glucuronide [extracellular space] ⇌ M1 Glucuronide [periplasm]. M1 Glucuronide diffusion extracellular to periplasm, no gene assigned.
- M1 Glucuronide [periplasm] + H+ [periplasm] → M1 Glucuronide [cytosol] + H+ [cytosol]. Glucuronate transport in via proton symport M1 Glucuronide, periplasmatic, no gene assigned.
- Gemfibrozil M1 (4-Ring Hydroxylated Metabolite) [cytosol] → Gemfibrozil M1 (4-Ring Hydroxylated Metabolite) [periplasm]. beta-glucuronidase reaction product export Gemfibrozil M1 (4-Ring Hydroxylated Metabolite), periplasmatic, no gene assigned.
- Gemfibrozil M1 (4-Ring Hydroxylated Metabolite) [extracellular space] ⇌ Gemfibrozil M1 (4-Ring Hydroxylated Metabolite) [periplasm]. Gemfibrozil M1 (4-Ring Hydroxylated Metabolite) diffusion extracellular to periplasm, no gene assigned.
- Gemfibrozil [cytosol] → Gemfibrozil [periplasm]. beta-glucuronidase reaction product export Gemfibrozil, periplasmatic, no gene assigned.
- Gemfibrozil [extracellular space] ⇌ Gemfibrozil [periplasm]. Gemfibrozil diffusion extracellular to periplasm, no gene assigned.
- Guanosine [extracellular space] ⇌ Guanosine [periplasm]. Guanosine diffusion extracellular to periplasm, no gene assigned.
- Guanosine [periplasm] + H+ [periplasm] ⇌ Guanosine [cytosol] + H+ [cytosol]. Guanosine Transport in via Proton Symport Reversible, periplasmatic, no gene assigned.
- glucuronide-thiomethyl-acetaminophen conjugate [extracellular space] ⇌ glucuronide-thiomethyl-acetaminophen conjugate [periplasm]. glucuronide-thiomethyl-acetaminophen conjugate diffusion extracellular to periplasm, no gene assigned.
- glucuronide-thiomethyl-acetaminophen conjugate [periplasm] + H+ [periplasm] → glucuronide-thiomethyl-acetaminophen conjugate [cytosol] + H+ [cytosol]. Glucuronate transport in via proton symport glucuronide-thiomethyl-acetaminophen conjugate, periplasmatic, no gene assigned.
- H2O [extracellular space] ⇌ H2O [periplasm]. Water diffusion extracellular to periplasm, no gene assigned.
- H2O [periplasm] ⇌ H2O [cytosol]. H2O Transport via Diffusion, periplasmatic, no gene assigned.
- Hydrogen [cytosol] ⇌ Hydrogen [periplasm]. hydrogen transport, periplasmatic, no gene assigned.
- Hydrogen [extracellular space] ⇌ Hydrogen [periplasm]. Hydrogen diffusion extracellular to periplasm, no gene assigned.
- Hexadecanoate (n-C16:0) [extracellular space] ⇌ Hexadecanoate (n-C16:0) [periplasm]. Hexadecanoate (n-C16:0) diffusion extracellular to periplasm, no gene assigned.
- H+ [periplasm] + Hexadecanoate (n-C16:0) [periplasm] → H+ [cytosol] + Hexadecanoate (n-C16:0) [cytosol]. Hexadecanoate transport via proton symport, periplasmatic, no gene assigned.
- hexanesulfonate [extracellular space] ⇌ hexanesulfonate [periplasm]. hexanesulfonate diffusion extracellular to periplasm, no gene assigned.
- ATP [cytosol] + H2O [cytosol] + hexanesulfonate [periplasm] → ADP [cytosol] + H+ [cytosol] + hexanesulfonate [cytosol] + phosphate [cytosol]. hexanesulfonate transport via ABC system, periplasmatic, no gene assigned.
- ATP [cytosol] + H2O [cytosol] + Hg2+ [cytosol] → ADP [cytosol] + H+ [cytosol] + Hg2+ [periplasm] + phosphate [cytosol]. Mercury (Hg+2) ABC transporter, periplasmatic, no gene assigned.
- Hg2+ [extracellular space] ⇌ Hg2+ [periplasm]. Hg2+ diffusion extracellular to periplasm, no gene assigned.
- L-histidine [extracellular space] ⇌ L-histidine [periplasm]. L-histidine diffusion extracellular to periplasm, no gene assigned.
- L-histidine [cytosol] ⇌ L-histidine [periplasm]. Transport of L-Histidine by Y+ Transporter, periplasmatic, no gene assigned.
- ATP [cytosol] + H2O [cytosol] + L-histidine [periplasm] → ADP [cytosol] + H+ [cytosol] + L-histidine [cytosol] + phosphate [cytosol]. L-histidine transport via ABC system, periplasmatic (EC 3.6.3.21), no gene assigned.
- H+ [periplasm] + L-histidine [periplasm] → H+ [cytosol] + L-histidine [cytosol]. L histidine transport in via proton symport, periplasmatic, no gene assigned.
- Hesperetin 3,7-Diglucuronide [extracellular space] ⇌ Hesperetin 3,7-Diglucuronide [periplasm]. Hesperetin 3,7-Diglucuronide diffusion extracellular to periplasm, no gene assigned.
- H+ [periplasm] + Hesperetin 3,7-Diglucuronide [periplasm] → H+ [cytosol] + Hesperetin 3,7-Diglucuronide [cytosol]. Glucuronate transport in via proton symport Hesperetin 3 7-Diglucuronide, periplasmatic, no gene assigned.
- Hesperetin 3-O-Glucuronide 7-Sulfate [extracellular space] ⇌ Hesperetin 3-O-Glucuronide 7-Sulfate [periplasm]. Hesperetin 3-O-Glucuronide 7-Sulfate diffusion extracellular to periplasm, no gene assigned.
- H+ [periplasm] + Hesperetin 3-O-Glucuronide 7-Sulfate [periplasm] → H+ [cytosol] + Hesperetin 3-O-Glucuronide 7-Sulfate [cytosol]. Glucuronate transport in via proton symport Hesperetin 3-O-Glucuronide 7-Sulfate, periplasmatic, no gene assigned.
- Hesperetin 3-O-Glucuronide (Aglycone Of Hesperidin) [extracellular space] ⇌ Hesperetin 3-O-Glucuronide (Aglycone Of Hesperidin) [periplasm]. Hesperetin 3-O-Glucuronide (Aglycone Of Hesperidin) diffusion extracellular to periplasm, no gene assigned.
- H+ [periplasm] + Hesperetin 3-O-Glucuronide (Aglycone Of Hesperidin) [periplasm] → H+ [cytosol] + Hesperetin 3-O-Glucuronide (Aglycone Of Hesperidin) [cytosol]. Glucuronate transport in via proton symport Hesperetin 3-O-Glucuronide (Aglycone Of Hesperidin), periplasmatic, no gene assigned.
- Hesperetin 3-O-Glucuronide (Aglycone Of Hesperidin) [cytosol] → Hesperetin 3-O-Glucuronide (Aglycone Of Hesperidin) [periplasm]. beta-glucuronidase reaction product export Hesperetin 3-O-Glucuronide (Aglycone Of Hesperidin), periplasmatic, no gene assigned.
- Hesperetin 3-O-Sulfate [cytosol] → Hesperetin 3-O-Sulfate [periplasm]. beta-glucuronidase reaction product export Hesperetin 3-O-Sulfate, periplasmatic, no gene assigned.
- Hesperetin 3-O-Sulfate [extracellular space] ⇌ Hesperetin 3-O-Sulfate [periplasm]. Hesperetin 3-O-Sulfate diffusion extracellular to periplasm, no gene assigned.
- Hesperetin 7-O-Glucuronide 3-Sulfate [extracellular space] ⇌ Hesperetin 7-O-Glucuronide 3-Sulfate [periplasm]. Hesperetin 7-O-Glucuronide 3-Sulfate diffusion extracellular to periplasm, no gene assigned.
- H+ [periplasm] + Hesperetin 7-O-Glucuronide 3-Sulfate [periplasm] → H+ [cytosol] + Hesperetin 7-O-Glucuronide 3-Sulfate [cytosol]. Glucuronate transport in via proton symport Hesperetin 7-O-Glucuronide 3-Sulfate, periplasmatic, no gene assigned.
- Hesperetin 7-O-Glucuronide (Aglycone Of Hesperidin) [extracellular space] ⇌ Hesperetin 7-O-Glucuronide (Aglycone Of Hesperidin) [periplasm]. Hesperetin 7-O-Glucuronide (Aglycone Of Hesperidin) diffusion extracellular to periplasm, no gene assigned.
- H+ [periplasm] + Hesperetin 7-O-Glucuronide (Aglycone Of Hesperidin) [periplasm] → H+ [cytosol] + Hesperetin 7-O-Glucuronide (Aglycone Of Hesperidin) [cytosol]. Glucuronate transport in via proton symport Hesperetin 7-O-Glucuronide (Aglycone Of Hesperidin), periplasmatic, no gene assigned.
- Hesperetin 7-O-Glucuronide (Aglycone Of Hesperidin) [cytosol] → Hesperetin 7-O-Glucuronide (Aglycone Of Hesperidin) [periplasm]. beta-glucuronidase reaction product export Hesperetin 7-O-Glucuronide (Aglycone Of Hesperidin), periplasmatic, no gene assigned.
- Hesperetin 7-O-Sulfate [cytosol] → Hesperetin 7-O-Sulfate [periplasm]. beta-glucuronidase reaction product export Hesperetin 7-O-Sulfate, periplasmatic, no gene assigned.
- Hesperetin 7-O-Sulfate [extracellular space] ⇌ Hesperetin 7-O-Sulfate [periplasm]. Hesperetin 7-O-Sulfate diffusion extracellular to periplasm, no gene assigned.
- Hesperetin [cytosol] → Hesperetin [periplasm]. beta-glucuronidase reaction product export Hesperetin, periplasmatic, no gene assigned.
- Hesperetin [extracellular space] ⇌ Hesperetin [periplasm]. Hesperetin diffusion extracellular to periplasm, no gene assigned.
- Hypoxanthine [extracellular space] ⇌ Hypoxanthine [periplasm]. Hypoxanthine diffusion extracellular to periplasm, no gene assigned.
- Hypoxanthine [periplasm] → Hypoxanthine [cytosol]. Hypoxanthine transport irreversible, periplasmatic, no gene assigned.
- H+ [extracellular space] ⇌ H+ [periplasm]. proton diffusion extracellular to periplasm, no gene assigned.
- ibuprofen acyl glucuronide [extracellular space] ⇌ ibuprofen acyl glucuronide [periplasm]. ibuprofen acyl glucuronide diffusion extracellular to periplasm, no gene assigned.
- H+ [periplasm] + ibuprofen acyl glucuronide [periplasm] → H+ [cytosol] + ibuprofen acyl glucuronide [cytosol]. Glucuronate transport in via proton symport ibuprofen acyl glucuronide, periplasmatic, no gene assigned.
- ibuprofen-S [cytosol] → ibuprofen-S [periplasm]. beta-glucuronidase reaction product export ibuprofen-S, periplasmatic, no gene assigned.
- ibuprofen-S [extracellular space] ⇌ ibuprofen-S [periplasm]. ibuprofen-S diffusion extracellular to periplasm, no gene assigned.
- L-Idonate [extracellular space] ⇌ L-Idonate [periplasm]. L-Idonate diffusion extracellular to periplasm, no gene assigned.
- H+ [periplasm] + L-Idonate [periplasm] ⇌ H+ [cytosol] + L-Idonate [cytosol]. L-idonate transport via proton symport, reversible, periplasmatic (EC 3.6.3), no gene assigned.
- L-isoleucine [extracellular space] ⇌ L-isoleucine [periplasm]. L-isoleucine diffusion extracellular to periplasm, no gene assigned.
- ATP [cytosol] + H2O [cytosol] + L-isoleucine [periplasm] → ADP [cytosol] + H+ [cytosol] + L-isoleucine [cytosol] + phosphate [cytosol]. L-isoleucine transport via ABC system, periplasmatic, no gene assigned.
- H+ [periplasm] + L-isoleucine [periplasm] ⇌ H+ [cytosol] + L-isoleucine [cytosol]. L-isoleucine reversible transport via proton symport, periplasmatic, no gene assigned.
- Indomethacin Glucuronide [extracellular space] ⇌ Indomethacin Glucuronide [periplasm]. Indomethacin Glucuronide diffusion extracellular to periplasm, no gene assigned.
- H+ [periplasm] + Indomethacin Glucuronide [periplasm] → H+ [cytosol] + Indomethacin Glucuronide [cytosol]. Glucuronate transport in via proton symport Indomethacin Glucuronide, periplasmatic, no gene assigned.
- Indomethacin [cytosol] → Indomethacin [periplasm]. beta-glucuronidase reaction product export Indomethacin, periplasmatic, no gene assigned.
- Indomethacin [extracellular space] ⇌ Indomethacin [periplasm]. Indomethacin diffusion extracellular to periplasm, no gene assigned.
- indole-3-acetate [extracellular space] ⇌ indole-3-acetate [periplasm]. indole-3-acetate diffusion extracellular to periplasm, no gene assigned.
- H+ [periplasm] + indole-3-acetate [periplasm] ⇌ H+ [cytosol] + indole-3-acetate [cytosol]. Indole-3-acetate transport in via proton symport reversible, periplasmatic, no gene assigned.
- Indole [extracellular space] ⇌ Indole [periplasm]. Indole diffusion extracellular to periplasm, no gene assigned.
- H+ [periplasm] + Indole [periplasm] ⇌ H+ [cytosol] + Indole [cytosol]. Indole transport via proton symport, reversible, periplasmatic, no gene assigned.
- Inosine [extracellular space] ⇌ Inosine [periplasm]. Inosine diffusion extracellular to periplasm, no gene assigned.
- H+ [periplasm] + Inosine [periplasm] ⇌ H+ [cytosol] + Inosine [cytosol]. Inosine Transport in via Proton Symport, Reversible, periplasmatic, no gene assigned.
- Indanyl Glucuronide M1 [extracellular space] ⇌ Indanyl Glucuronide M1 [periplasm]. Indanyl Glucuronide M1 diffusion extracellular to periplasm, no gene assigned.
- H+ [periplasm] + Indanyl Glucuronide M1 [periplasm] → H+ [cytosol] + Indanyl Glucuronide M1 [cytosol]. Glucuronate transport in via proton symport Indanyl Glucuronide M1, periplasmatic, no gene assigned.
- Indinavir [cytosol] → Indinavir [periplasm]. beta-glucuronidase reaction product export Indinavir, periplasmatic, no gene assigned.
- Indinavir [extracellular space] ⇌ Indinavir [periplasm]. Indinavir diffusion extracellular to periplasm, no gene assigned.
- Isethionic acid [extracellular space] ⇌ Isethionic acid [periplasm]. Isethionic acid diffusion extracellular to periplasm, no gene assigned.
- ATP [cytosol] + H2O [cytosol] + Isethionic acid [periplasm] → ADP [cytosol] + H+ [cytosol] + Isethionic acid [cytosol] + phosphate [cytosol]. isethionate transport via ABC system, periplasmatic, no gene assigned.
- Isoniazid [extracellular space] ⇌ Isoniazid [periplasm]. Isoniazid diffusion extracellular to periplasm, no gene assigned.
- Isoniazid [periplasm] ⇌ Isoniazid [cytosol]. Isoniazid permease, periplasmatic, no gene assigned.
- Isosorbide 5-Mononitrate 2-Beta-D-Glucuronide [extracellular space] ⇌ Isosorbide 5-Mononitrate 2-Beta-D-Glucuronide [periplasm]. Isosorbide 5-Mononitrate 2-Beta-D-Glucuronide diffusion extracellular to periplasm, no gene assigned.
- H+ [periplasm] + Isosorbide 5-Mononitrate 2-Beta-D-Glucuronide [periplasm] → H+ [cytosol] + Isosorbide 5-Mononitrate 2-Beta-D-Glucuronide [cytosol]. Glucuronate transport in via proton symport Isosorbide 5-Mononitrate 2-Beta-D-Glucuronide, periplasmatic, no gene assigned.
- Isosorbide 5-Mononitrate [cytosol] → Isosorbide 5-Mononitrate [periplasm]. beta-glucuronidase reaction product export Isosorbide 5-Mononitrate, periplasmatic, no gene assigned.
- Isosorbide 5-Mononitrate [extracellular space] ⇌ Isosorbide 5-Mononitrate [periplasm]. Isosorbide 5-Mononitrate  diffusion extracellular to periplasm, no gene assigned.
- Ketoprofen Glucuronide [extracellular space] ⇌ Ketoprofen Glucuronide [periplasm]. Ketoprofen Glucuronide diffusion extracellular to periplasm, no gene assigned.
- H+ [periplasm] + Ketoprofen Glucuronide [periplasm] → H+ [cytosol] + Ketoprofen Glucuronide [cytosol]. Glucuronate transport in via proton symport Ketoprofen Glucuronide, periplasmatic, no gene assigned.
- Ketoprofen (2-(3-Benzoylphenyl)Propionic Acid) [cytosol] → Ketoprofen (2-(3-Benzoylphenyl)Propionic Acid) [periplasm]. beta-glucuronidase reaction product export Ketoprofen (2-(3-Benzoylphenyl)Propionic Acid), periplasmatic, no gene assigned.
- Ketoprofen (2-(3-Benzoylphenyl)Propionic Acid) [extracellular space] ⇌ Ketoprofen (2-(3-Benzoylphenyl)Propionic Acid) [periplasm]. Ketoprofen (2-(3-Benzoylphenyl)Propionic Acid) diffusion extracellular to periplasm, no gene assigned.
- potassium [extracellular space] ⇌ potassium [periplasm]. potassium diffusion extracellular to periplasm, no gene assigned.
- potassium [periplasm] ⇌ potassium [cytosol]. potassium transport via uniport reversible (facilitated diffusion), periplasmatic, no gene assigned.
- H+ [periplasm] + potassium [cytosol] → H+ [cytosol] + potassium [periplasm]. potassium proton antiporter irreversible, periplasmatic, no gene assigned.
- Lactulose [extracellular space] ⇌ Lactulose [periplasm]. Lactulose diffusion extracellular to periplasm, no gene assigned.
- H+ [periplasm] + Lactulose [periplasm] ⇌ H+ [cytosol] + Lactulose [cytosol]. Lactulose transport via proton symport, periplasmatic, no gene assigned.
- D-lactate [extracellular space] ⇌ D-lactate [periplasm]. D-lactate diffusion extracellular to periplasm, no gene assigned.
- H+ [periplasm] + D-lactate [periplasm] ⇌ H+ [cytosol] + D-lactate [cytosol]. D-Lactate Transport via Proton Symport, periplasmatic, no gene assigned.
- L-lactate [extracellular space] ⇌ L-lactate [periplasm]. L-lactate diffusion extracellular to periplasm, no gene assigned.
- H+ [periplasm] + L-lactate [periplasm] ⇌ H+ [cytosol] + L-lactate [cytosol]. L-Lactate Reversible Transport via Proton Symport, periplasmatic, no gene assigned.
- Lactose [extracellular space] ⇌ Lactose [periplasm]. Lactose diffusion extracellular to periplasm, no gene assigned.
- ATP [cytosol] + H2O [cytosol] + Lactose [periplasm] → ADP [cytosol] + H+ [cytosol] + Lactose [cytosol] + phosphate [cytosol]. lactose transport via ABC system (import), periplasmatic, no gene assigned.
- H+ [periplasm] + Lactose [periplasm] ⇌ H+ [cytosol] + Lactose [cytosol]. Lactose transport via proton symport, periplasmatic, no gene assigned.
- L-cysteate(1-) [extracellular space] ⇌ L-cysteate(1-) [periplasm]. L-cysteate(1-) diffusion extracellular to periplasm, no gene assigned.
- L-cysteate(1-) [periplasm] + ATP [cytosol] + H2O [cytosol] → L-cysteate(1-) [cytosol] + ADP [cytosol] + H+ [cytosol] + phosphate [cytosol]. L-cysteate transport via ABC system, periplasmatic, no gene assigned.
- L-leucine [extracellular space] ⇌ L-leucine [periplasm]. L-leucine diffusion extracellular to periplasm, no gene assigned.
- ATP [cytosol] + H2O [cytosol] + L-leucine [periplasm] → ADP [cytosol] + H+ [cytosol] + L-leucine [cytosol] + phosphate [cytosol]. L-leucine transport via ABC system, periplasmatic, no gene assigned.
- H+ [periplasm] + L-leucine [periplasm] ⇌ H+ [cytosol] + L-leucine [cytosol]. L-leucine reversible transport via proton symport, periplasmatic, no gene assigned.
- Losartan-E3174/ losartan-M6 [cytosol] → Losartan-E3174/ losartan-M6 [periplasm]. beta-glucuronidase reaction product export Losartan-E3174/ losartan-M6, periplasmatic, no gene assigned.
- Losartan-E3174/ losartan-M6 [extracellular space] ⇌ Losartan-E3174/ losartan-M6 [periplasm]. Losartan-E3174/ losartan-M6 diffusion extracellular to periplasm, no gene assigned.
- Losartan-N1-glucuronide [extracellular space] ⇌ Losartan-N1-glucuronide [periplasm]. Losartan-N1-glucuronide diffusion extracellular to periplasm, no gene assigned.
- H+ [periplasm] + Losartan-N1-glucuronide [periplasm] → H+ [cytosol] + Losartan-N1-glucuronide [cytosol]. Glucuronate transport in via proton symport Losartan-N1-glucuronide, periplasmatic, no gene assigned.
- Losartan-M4 (glucuronide derivative) [extracellular space] ⇌ Losartan-M4 (glucuronide derivative) [periplasm]. Losartan-M4 (glucuronide derivative) diffusion extracellular to periplasm, no gene assigned.
- H+ [periplasm] + Losartan-M4 (glucuronide derivative) [periplasm] → H+ [cytosol] + Losartan-M4 (glucuronide derivative) [cytosol]. Glucuronate transport in via proton symport Losartan-M4 (glucuronide derivative), periplasmatic, no gene assigned.
- Losartan-N2-glucuronide / Losartan-M7 [extracellular space] ⇌ Losartan-N2-glucuronide / Losartan-M7 [periplasm]. Losartan-N2-glucuronide / Losartan-M7 diffusion extracellular to periplasm, no gene assigned.
- H+ [periplasm] + Losartan-N2-glucuronide / Losartan-M7 [periplasm] → H+ [cytosol] + Losartan-N2-glucuronide / Losartan-M7 [cytosol]. Glucuronate transport in via proton symport Losartan-N2-glucuronide / Losartan-M7, periplasmatic, no gene assigned.
- Losartan [cytosol] → Losartan [periplasm]. beta-glucuronidase reaction product export Losartan, periplasmatic, no gene assigned.
- Losartan [extracellular space] ⇌ Losartan [periplasm]. Losartan diffusion extracellular to periplasm, no gene assigned.
- Maltohexaose [extracellular space] ⇌ Maltohexaose [periplasm]. Maltohexaose diffusion extracellular to periplasm, no gene assigned.
- ATP [cytosol] + H2O [cytosol] + Maltohexaose [periplasm] → ADP [cytosol] + H+ [cytosol] + Maltohexaose [cytosol] + phosphate [cytosol]. maltohexaose transport via ABC system, periplasmatic, no gene assigned.
- maltotriose [extracellular space] ⇌ maltotriose [periplasm]. maltotriose diffusion extracellular to periplasm, no gene assigned.
- ATP [cytosol] + H2O [cytosol] + maltotriose [periplasm] → ADP [cytosol] + H+ [cytosol] + maltotriose [cytosol] + phosphate [cytosol]. Maltotriose transport via ABC system, periplasmatic (EC 3.6.3), no gene assigned.
- Maltose [extracellular space] ⇌ Maltose [periplasm]. Maltose diffusion extracellular to periplasm, no gene assigned.
- ATP [cytosol] + H2O [cytosol] + Maltose [periplasm] → ADP [cytosol] + H+ [cytosol] + Maltose [cytosol] + phosphate [cytosol]. maltose transport via ABC system, periplasmatic (EC 3.6.3.19), no gene assigned.
- Maltose [periplasm] + Phosphoenolpyruvate [cytosol] → Maltose 6-phosphate [cytosol] + Pyruvate [cytosol]. maltose transport via PEP:Pyr PTS, periplasmatic, no gene assigned.
- L-malate [extracellular space] ⇌ L-malate [periplasm]. (S)-malate(2-) diffusion extracellular to periplasm, no gene assigned.
- 2 H+ [periplasm] + L-malate [periplasm] → 2 H+ [cytosol] + L-malate [cytosol]. Malate transport via proton symport (2 H), periplasmatic, no gene assigned.
- D-Mannose 6-phosphate [extracellular space] ⇌ D-Mannose 6-phosphate [periplasm]. D-Mannose 6-phosphate diffusion extracellular to periplasm, no gene assigned.
- D-Mannose 6-phosphate [periplasm] + 2 phosphate [cytosol] → D-Mannose 6-phosphate [cytosol] + 2 phosphate [periplasm]. Mannose-6-phosphate transport via phosphate antiport, periplasmatic, no gene assigned.
- mannotriose (beta-1,4) [extracellular space] ⇌ mannotriose (beta-1,4) [periplasm]. mannotriose (beta-1,4) diffusion extracellular to periplasm, no gene assigned.
- ATP [cytosol] + H2O [cytosol] + mannotriose (beta-1,4) [periplasm] → ADP [cytosol] + H+ [cytosol] + mannotriose (beta-1,4) [cytosol] + phosphate [cytosol]. mannotriose transport via ABC transporter, periplasmatic, no gene assigned.
- D-Mannose [extracellular space] ⇌ D-Mannose [periplasm]. D-Mannose diffusion extracellular to periplasm, no gene assigned.
- ATP [cytosol] + H2O [cytosol] + D-Mannose [periplasm] → ADP [cytosol] + H+ [cytosol] + D-Mannose [cytosol] + phosphate [cytosol]. mannose transport via ABC transporter, periplasmatic, no gene assigned.
- D-Mannose [periplasm] + Phosphoenolpyruvate [cytosol] → D-Mannose 6-phosphate [cytosol] + Pyruvate [cytosol]. D-mannose transport via PEP:Pyr PTS, periplasmatic, no gene assigned.
- Midazolam-Glucuronide [extracellular space] ⇌ Midazolam-Glucuronide [periplasm]. Midazolam-Glucuronide diffusion extracellular to periplasm, no gene assigned.
- H+ [periplasm] + Midazolam-Glucuronide [periplasm] → H+ [cytosol] + Midazolam-Glucuronide [cytosol]. Glucuronate transport in via proton symport Midazolam-glucuronide, periplasmatic, no gene assigned.
- Midazolam Glucuronide [extracellular space] ⇌ Midazolam Glucuronide [periplasm]. Midazolam Glucuronide diffusion extracellular to periplasm, no gene assigned.
- H+ [periplasm] + Midazolam Glucuronide [periplasm] → H+ [cytosol] + Midazolam Glucuronide [cytosol]. Glucuronate transport in via proton symport Midazolam Glucuronide, periplasmatic, no gene assigned.
- Midazolam [cytosol] → Midazolam [periplasm]. beta-glucuronidase reaction product export Midazolam, periplasmatic, no gene assigned.
- Midazolam [extracellular space] ⇌ Midazolam [periplasm]. Midazolam diffusion extracellular to periplasm, no gene assigned.
- Melibiose [extracellular space] ⇌ Melibiose [periplasm]. Melibiose diffusion extracellular to periplasm, no gene assigned.
- H+ [periplasm] + Melibiose [periplasm] ⇌ H+ [cytosol] + Melibiose [cytosol]. Melibiose transport in via symport, reversible, periplasmatic, no gene assigned.
- methanol [extracellular space] ⇌ methanol [periplasm]. methanol diffusion extracellular to periplasm, no gene assigned.
- methanol [periplasm] ⇌ methanol [cytosol]. Methanol Diffusion, periplasmatic, no gene assigned.
- L-methionyl-L-alanine [extracellular space] ⇌ L-methionyl-L-alanine [periplasm]. L-methionyl-L-alanine diffusion extracellular to periplasm, no gene assigned.
- ATP [cytosol] + H2O [cytosol] + L-methionyl-L-alanine [periplasm] → ADP [cytosol] + H+ [cytosol] + L-methionyl-L-alanine [cytosol] + phosphate [cytosol]. L-methionyl-L-alanine transport via ABC system, periplasmatic, no gene assigned.
- L-methionine-R-sulfoxide [extracellular space] ⇌ L-methionine-R-sulfoxide [periplasm]. L-methionine-R-sulfoxide diffusion extracellular to periplasm, no gene assigned.
- ATP [cytosol] + H2O [cytosol] + L-methionine-R-sulfoxide [periplasm] → ADP [cytosol] + H+ [cytosol] + L-methionine-R-sulfoxide [cytosol] + phosphate [cytosol]. L-methionine R-oxide transport via ABC system, periplasmatic, no gene assigned.
- L-Methionine Sulfoxide [extracellular space] ⇌ L-Methionine Sulfoxide [periplasm]. L-Methionine Sulfoxide diffusion extracellular to periplasm, no gene assigned.
- ATP [cytosol] + H2O [cytosol] + L-Methionine Sulfoxide [periplasm] → ADP [cytosol] + H+ [cytosol] + L-Methionine Sulfoxide [cytosol] + phosphate [cytosol]. L-methionine S-oxide transport via ABC system, periplasmatic, no gene assigned.
- D-Methionine [extracellular space] ⇌ D-Methionine [periplasm]. D-Methionine diffusion extracellular to periplasm, no gene assigned.
- ATP [cytosol] + H2O [cytosol] + D-Methionine [periplasm] → ADP [cytosol] + H+ [cytosol] + D-Methionine [cytosol] + phosphate [cytosol]. D-methionine transport via ABC system, periplasmatic, no gene assigned.
- L-methionine [extracellular space] ⇌ L-methionine [periplasm]. L-methionine diffusion extracellular to periplasm, no gene assigned.
- ATP [cytosol] + H2O [cytosol] + L-methionine [periplasm] → ADP [cytosol] + H+ [cytosol] + L-methionine [cytosol] + phosphate [cytosol]. L-methionine transport via ABC system, periplasmatic, no gene assigned.
- magnesium [extracellular space] ⇌ magnesium [periplasm]. magnesium diffusion extracellular to periplasm, no gene assigned.
- ATP [cytosol] + H2O [cytosol] + magnesium [periplasm] → ADP [cytosol] + H+ [cytosol] + magnesium [cytosol] + phosphate [cytosol]. magnesium transport via ABC system, periplasmatic, no gene assigned.
- magnesium [cytosol] ⇌ magnesium [periplasm]. magnesium transport in/out via permease (no H+), periplasmatic, no gene assigned.
- Misonidazole Glucuronide [extracellular space] ⇌ Misonidazole Glucuronide [periplasm]. Misonidazole Glucuronide diffusion extracellular to periplasm, no gene assigned.
- H+ [periplasm] + Misonidazole Glucuronide [periplasm] → H+ [cytosol] + Misonidazole Glucuronide [cytosol]. Glucuronate transport in via proton symport Misonidazole Glucuronide, periplasmatic, no gene assigned.
- Misonidazole [cytosol] → Misonidazole [periplasm]. beta-glucuronidase reaction product export Misonidazole, periplasmatic, no gene assigned.
- Misonidazole [extracellular space] ⇌ Misonidazole [periplasm]. Misonidazole diffusion extracellular to periplasm, no gene assigned.
- Menaquinone 8 [cytosol] ⇌ Menaquinone 8 [periplasm]. Menaquinone Secretion/ Uptake (Menaquinone 8), periplasmatic, no gene assigned.
- Menaquinone 8 [extracellular space] ⇌ Menaquinone 8 [periplasm]. Menaquinone 8 diffusion extracellular to periplasm, no gene assigned.
- Mn2+ [extracellular space] ⇌ Mn2+ [periplasm]. Mn2+ diffusion extracellular to periplasm, no gene assigned.

Subsystem: Transport, periplasmatic